Pseudomonas_aeruginosa_BLD14_SEED_model (liaochen1988/Source_code_for_Pseudomonas_Metabolomics_Paper): Zeatin biosynthesis
Organism: Pseudomonas aeruginosa
3 reactions and 2 genes.
The model file names no subsystems; reactions are grouped by the subsystem or pathway that their identifiers have in BiGG, VMH, KEGG or MetaCyc, so a group may be only a fragment of its pathway.

reaction | equation | compartment | EC | gene rule | PMID
rxn01528_c0: UDP-D-xylose:zeatin O-beta-D-xylosyltransferase | UDP-xylose + Zeatin <-> UDP + O-beta-D-Xyloxylzeatin | cytosol_0 | 2.4.2.40 | fig|287.6640.peg.2142 | -
rxn07841_c0: 2-Isopentenyl-diphosphate:ATP delta2-isopentenyltransferase | ATP + DMAPP <-> PPi + H+ + Isopentenyl-ATP | cytosol_0 | 2.5.1.-, 2.5.1.112 | fig|287.6640.peg.5653 | -
rxn07842_c0: 2-Isopentenyl-diphosphate:ADP delta2-isopentenyltransferase | ADP + DMAPP <-> PPi + H+ + Isopentenyl-ADP | cytosol_0 | 2.5.1.-, 2.5.1.112 | fig|287.6640.peg.5653 | -

Genes: fig|287.6640.peg.2142, fig|287.6640.peg.5653